One subsystem of new_model_v2 (LewisLabUCSD/celegans_reconciliation), a genome-scale metabolic model of an organism or community that the file does not name: 4 reactions and 3 genes.

reaction | equation | compartment | EC | gene rule | PMID
O-acetyl-ADP-ribose deacetylase | H2O + O-Acetyl-ADP-ribose <-> H+ + Acetate + ADPribose | cytosol | - | B0035.3 | -
S-adenosyl-L-methionine:2-(3-carboxy-3-aminopropyl)-L-histidine-[translation elongation factor 2] methyltransferase | 3 S-Adenosyl-L-methionine + Peptide 2-(3-carboxy-3-aminopropyl)-L-histidine <-> 3 H+ + 3 S-Adenosyl-L-homocysteine + Peptide diphthine | cytosol | - | B0491.7 | -
Peptide diphtine sink | Peptide diphthine -> | cytosol | - | NA | -
Peptide histidine sink | Peptide 2-(3-carboxy-3-aminopropyl)-L-histidine -> | cytosol | - | NA | -

Genes: B0035.3, B0491.7, NA

Subsystem: Protein modification